oleate biosynthesis I (plants) in Rhodotorula toruloides NP11
Subsystem of Rhodosporidium toruloides-GEM_v1.3.0 (ranaabarghout/kinGEMs), a genome-scale metabolic model of Rhodotorula toruloides NP11. It holds 3 reactions and 4 genes.
The model file names no subsystems; reactions are grouped by the subsystem or pathway that their identifiers have in BiGG, VMH, KEGG or MetaCyc, so a group may be only a fragment of its pathway.

1. fatty-acid--CoA ligase (oleate), endoplasmic reticulum membrane
   coenzyme A + ATP + oleate → oleoyl-CoA + AMP + diphosphate  (endoplasmic reticulum membrane)
   Genes: RHTO_00058 or RHTO_04350

2. fatty-acid--CoA ligase (oleate), lipid particle
   coenzyme A + ATP + oleate → diphosphate + AMP + oleoyl-CoA  (lipid particle)
   Genes: RHTO_00058 or RHTO_04350

3. fatty-acid--CoA ligase (oleate), peroxisome
   ATP + coenzyme A + oleate → AMP + diphosphate + oleoyl-CoA  (peroxisome)
   Genes: RHTO_04941 or RHTO_04957